# Taurine and hypotaurine metabolism - Burkholderia mallei 6
KEGG pathway bmae00430
Organism: Burkholderia mallei 6 (Prokaryotes > Bacteria > Betaproteobacteria > Burkholderia)
Genes are placed on KEGG's reference pathway by orthology. The organism may not use every step.
Class: Metabolism > Metabolism of other amino acids

Phosphate acetyltransferase-acetate kinase pathway, acetyl-CoA => acetate (module M00579, complete in this genome)
Step 1: Acetyl-CoA <=> Acetyl phosphate. Acetyl-CoA + Orthophosphate <=> CoA + Acetyl phosphate (R00230, EC 2.3.1.8). Catalysed by phosphate acetyltransferase: DM78_4483.
Step 2: Acetyl phosphate <=> Acetate. ATP + Acetate <=> ADP + Acetyl phosphate (R00315, EC 2.7.2.1). Catalysed by acetate kinase: DM78_4484.

Further reactions
* Taurine => 5-L-Glutamyl-taurine. (5-L-Glutamyl)-peptide + Taurine <=> Peptide + 5-L-Glutamyl-taurine (R01687, EC 2.3.2.2). Catalysed by gamma-glutamyltranspeptidase / glutathione hydrolase: ggt (DM78_2978), DM78_348, ggt (DM78_3712).

Modules complete in this genome
* Phosphate acetyltransferase-acetate kinase pathway, acetyl-CoA => acetate (M00579)
